# Fructose and mannose metabolism - Salmonella enterica subsp. enterica serovar Typhimurium 14028S
KEGG pathway seo00051
Organism: Salmonella enterica subsp. enterica serovar Typhimurium 14028S (Prokaryotes > Bacteria > Enterobacteria > Salmonella)
The steps and any description are KEGG's general ones. This genome's genes are matched to them by orthology.
Class: Metabolism > Carbohydrate metabolism

GDP-Man biosynthesis, Fru-6P => GDP-Man (module M01000, complete in this genome):
1. D-Fructose 6-phosphate <=> D-Mannose 6-phosphate. D-Mannose 6-phosphate <=> D-Fructose 6-phosphate (R00772, EC 5.3.1.8). Catalysed by mannose-6-phosphate isomerase: manA (STM14_1769).
2. D-Mannose 6-phosphate <=> D-Mannose 1-phosphate (R01818, EC 5.4.2.8). Catalysed by phosphomannomutase: rfbK (STM14_2577), cpsG (STM14_2598).
3. D-Mannose 1-phosphate => GDP-mannose. GTP + D-Mannose 1-phosphate <=> Diphosphate + GDP-mannose (R00885, EC 2.7.7.13). Catalysed by mannose-1-phosphate guanylyltransferase: manC (STM14_2600), rfbM (STM14_2578).

GDP-L-Fuc biosynthesis, GDP-Man => GDP-L-Fuc (module M01016, complete in this genome):
1. GDP-mannose => GDP-4-dehydro-6-deoxy-D-mannose. GDP-mannose <=> GDP-4-dehydro-6-deoxy-D-mannose + H2O (R00888, EC 4.2.1.47). Catalysed by GDPmannose 4,6-dehydratase: gmd (STM14_2604).
2. GDP-4-dehydro-6-deoxy-D-mannose => GDP-L-fucose. GDP-L-fucose + NADP+ <=> GDP-4-dehydro-6-deoxy-D-mannose + NADPH + H+ (R05692, EC 1.1.1.271). Catalysed by GDP-L-fucose synthase: wcaG (STM14_2603).

Further reactions:
- D-Fructose => D-Fructose 6-phosphate. ATP + D-Fructose <=> ADP + D-Fructose 6-phosphate (R00760, EC 2.7.1.4). Catalysed by fructokinase: yajF (STM14_0465).
- D-Fructose 6-phosphate => D-Fructose 1,6-bisphosphate. ATP + D-Fructose 6-phosphate <=> ADP + D-Fructose 1,6-bisphosphate (R00756, EC 2.7.1.11). Catalysed by 6-phosphofructokinase 1: pfkA (STM14_4885); 6-phosphofructokinase 2: pfkB (STM14_1610).
- D-Fructose 1,6-bisphosphate => D-Fructose 6-phosphate. D-Fructose 1,6-bisphosphate + H2O <=> D-Fructose 6-phosphate + Orthophosphate (R00762, EC 3.1.3.11). Catalysed by fructose-1,6-bisphosphatase II: glpX (STM14_4911); fructose-1,6-bisphosphatase I: fbp (STM14_5302).
- D-Fructose 1,6-bisphosphate <=> D-Glyceraldehyde 3-phosphate. D-Fructose 1,6-bisphosphate <=> Glycerone phosphate + D-Glyceraldehyde 3-phosphate (R01068, EC 4.1.2.13). Catalysed by fructose-bisphosphate aldolase, class II: fba (STM14_3708); fructose-bisphosphate aldolase, class I: fbaB (STM14_2642).
- D-Glyceraldehyde 3-phosphate <=> Glycerone phosphate (R01015, EC 5.3.1.1). Catalysed by triosephosphate isomerase (TIM): tpiA (STM14_4906).
- D-Fructose 1-phosphate <=> Glycerone phosphate + D-Glyceraldehyde (R02568, EC 4.1.2.13). Catalysed by fructose-bisphosphate aldolase, class II: fba; fructose-bisphosphate aldolase, class I: fbaB.
- D-Fructose 1-phosphate => D-Fructose 1,6-bisphosphate. ATP + D-Fructose 1-phosphate <=> ADP + D-Fructose 1,6-bisphosphate (R13203, EC 2.7.1.56). Catalysed by 1-phosphofructokinase: fruK (STM14_2722).
- D-Fructose => D-Fructose 1-phosphate. Protein N(pi)-phospho-L-histidine + D-Fructose <=> Protein histidine + D-Fructose 1-phosphate (R03232, EC 2.7.1.202). Catalysed by fructose PTS system EIIB component: fruA (STM14_2721), STM14_4653.
- D-Mannose => D-Mannose 6-phosphate. Protein N(pi)-phospho-L-histidine + D-Mannose <=> Protein histidine + D-Mannose 6-phosphate (R02630, EC 2.7.1.191). Catalysed by mannose PTS system EIIA component: STM14_0673, manX (STM14_2212); mannose PTS system EIIC component: manY (STM14_2213); mannose PTS system EIID component: manZ (STM14_2214).
- 2-(alpha-D-Mannosyl)-3-phosphoglycerate => 2-O-(alpha-D-Mannosyl)-D-glycerate. 2-(alpha-D-Mannosyl)-3-phosphoglycerate + H2O <=> 2-O-(alpha-D-Mannosyl)-D-glycerate + Orthophosphate (R05790, EC 3.1.3.70). Catalysed by mannosyl-3-phosphoglycerate phosphatase: yedP (STM14_2407).
- L-Rhamnose <=> L-Rhamnulose (R02437, EC 5.3.1.14). Catalysed by L-rhamnose isomerase: rhaA (STM14_4865).
- L-Rhamnulose => L-Rhamnulose 1-phosphate. ATP + L-Rhamnulose <=> ADP + L-Rhamnulose 1-phosphate (R03014, EC 2.7.1.5). Catalysed by rhamnulokinase: rhaB (STM14_4866).
- L-Rhamnulose 1-phosphate => (S)-Lactaldehyde + Glycerone phosphate. L-Rhamnulose 1-phosphate <=> Glycerone phosphate + (S)-Lactaldehyde (R02263, EC 4.1.2.19). Catalysed by rhamnulose-1-phosphate aldolase: rhaD (STM14_4864).
- L-Rhamnonate => 2-Dehydro-3-deoxy-L-rhamnonate. L-Rhamnonate <=> 2-Dehydro-3-deoxy-L-rhamnonate + H2O (R03774, EC 4.2.1.90). Catalysed by L-rhamnonate dehydratase: yfaW (STM14_2828).
- 2-Dehydro-3-deoxy-L-rhamnonate => (S)-Lactaldehyde. 2-Dehydro-3-deoxy-L-rhamnonate <=> (S)-Lactaldehyde + Pyruvate (R02261, EC 4.1.2.53). Catalysed by 2-dehydro-3-deoxy-L-rhamnonate aldolase: STM14_2826.
- alpha-D-Glucose <=> D-Fructose (R00878, EC 5.3.1.5). Catalysed by xylose isomerase: xylA (STM14_4414).
- D-Sorbitol => Sorbitol 6-phosphate. Protein N(pi)-phospho-L-histidine + D-Sorbitol <=> Protein histidine + Sorbitol 6-phosphate (R05820, EC 2.7.1.198). Catalysed by glucitol/sorbitol PTS system EIIA component: STM14_3316, slrB (STM14_3424); glucitol/sorbitol PTS system EIIB component: STM14_3317, srlE (STM14_3423); glucitol/sorbitol PTS system EIIC component: STM14_3317, srlE (STM14_3423), srlA (STM14_3422), STM14_3315.
- Sorbitol 6-phosphate <=> D-Fructose 6-phosphate. Sorbitol 6-phosphate + NAD+ <=> D-Fructose 6-phosphate + NADH + H+ (R07133, EC 1.1.1.140). Catalysed by sorbitol-6-phosphate 2-dehydrogenase: srlD (STM14_3425).
- L-Fucose <=> L-Fuculose (R03163, EC 5.3.1.25, 5.3.1.3). Catalysed by L-fucose/D-arabinose isomerase: fucI (STM14_3590).
- L-Fuculose => L-Fuculose 1-phosphate. ATP + L-Fuculose <=> ADP + L-Fuculose 1-phosphate (R03241, EC 2.7.1.51). Catalysed by L-fuculokinase: fucK (STM14_3591).
- L-Fuculose 1-phosphate => (S)-Lactaldehyde + Glycerone phosphate. L-Fuculose 1-phosphate <=> Glycerone phosphate + (S)-Lactaldehyde (R02262, EC 4.1.2.17). Catalysed by L-fuculose-phosphate aldolase: fucA (STM14_3587).
- D-Mannitol 1-phosphate <=> D-Fructose 6-phosphate. D-Mannitol 1-phosphate + NAD+ <=> D-Fructose 6-phosphate + NADH + H+ (R00758, EC 1.1.1.17). Catalysed by mannitol-1-phosphate 5-dehydrogenase: mtlD (STM14_4444).
- D-Mannitol 1-phosphate <=> Mannitol. D-Mannitol 1-phosphate + H2O <=> Mannitol + Orthophosphate (R02167, EC 3.1.3.22). Catalysed by mannitol-1-/sugar-/sorbitol-6-phosphatase: yfbT (STM14_2877); mannitol-1-/sugar-/sorbitol-6-/2-deoxyglucose-6-phosphatase: yniC (STM14_1606).
- Mannitol => D-Mannitol 1-phosphate. Protein N(pi)-phospho-L-histidine + Mannitol <=> Protein histidine + D-Mannitol 1-phosphate (R02704, EC 2.7.1.197). Catalysed by mannitol PTS system EIIA component: mtlA (STM14_4443).

Compounds on the reference map, across all species:
D-Fructose 6-phosphate; D-Fructose; GDP-mannose; Glycerone phosphate; D-Glyceraldehyde 3-phosphate; D-Mannose; (S)-Lactate; L-Sorbose; alpha-D-Glucose; D-Mannose 6-phosphate; GDP-L-fucose; D-Fructose 1,6-bisphosphate; Mannitol; (S)-Lactaldehyde; Mannan; L-Rhamnose; D-Glyceraldehyde; D-Mannose 1-phosphate; D-Mannitol 1-phosphate; beta-D-Fructose 2,6-bisphosphate; D-Sorbitol; L-Rhamnulose; GDP-D-mannuronate; L-Fucose; D-Fructose 1-phosphate; Sorbitol 6-phosphate; L-Fuculose 1-phosphate; L-Rhamnulose 1-phosphate; GDP-4-dehydro-6-deoxy-D-mannose; Fructan; D-Allose; L-Fuconate; L-Fuculose; (Alginate)n; L-Rhamnonate; L-Rhamnofuranose; 1,4-beta-D-Mannan; Sorbose 1-phosphate; D-Allose 6-phosphate; GDP-6-deoxy-D-talose; L-Fucose 1-phosphate; L-Rhamnono-1,4-lactone; GDP-6-deoxy-D-mannose; beta-D-Fructose 2-phosphate; 2-Dehydro-3-deoxy-L-fuconate; 2-Dehydro-3-deoxy-L-rhamnonate; (beta-D-Mannuronate)n; Oligouronide with 4-deoxy-alpha-L-erythro-hex-4-enopyranuronosyl group; ADP-mannose; 2-(alpha-D-Mannosyl)-3-phosphoglycerate; 2-O-(alpha-D-Mannosyl)-D-glycerate; L-Fucono-1,5-lactone; D-Allulose 6-phosphate; 2,4-Diketo-3-deoxy-L-fuconate; beta-L-Fucopyranose

Modules complete in this genome:
- GDP-L-Fuc biosynthesis, GDP-Man => GDP-L-Fuc (M01016)
- GDP-Man biosynthesis, Fru-6P => GDP-Man (M01000)

Related pathways:
- Glycolysis / Gluconeogenesis; Galactose metabolism; Ascorbate and aldarate metabolism; Amino sugar and nucleotide sugar metabolism; Pyruvate metabolism
